blankName (saracardoso/Metabolic_Models): Fructose and mannose metabolism
Organism: Homo sapiens
17 reactions and 27 genes.

reaction | equation | compartment | EC | gene rule | PMID
MAR00454 | ATP + glyceraldehyde => ADP + GAP + H+ | cytosol | 2.7.1.28 | - | 12125098
MAR04315 | D-glucitol + NAD+ <=> fructose + H+ + NADH | cytosol | 1.1.1.14 | SORD | -
MAR04319 | ATP + fructose => ADP + fructose-6-phosphate + H+ | cytosol | 2.7.1.1 | HKDC1 or HK1 or HK2 or HK3 | 16906315, 7061426, 7150652, 8717435 Closed in the default model.
MAR04297 | ATP + fructose-6-phosphate => ADP + fructose-2,6-bisphosphate + H+ | cytosol | 2.7.1.105 | PFKFB4 or PFKFB2 or PFKFB1 or PFKFB3 | 7506254, 7688733 Closed in the default model.
MAR04706 | fructose-2,6-bisphosphate + H2O => fructose-6-phosphate + Pi | cytosol | 3.1.3.46, 3.1.3.11 | TIGAR or DLX4 or PFKFB4 or PFKFB2 or PFKFB1 or PFKFB3 | 11245921, 12379646, 15170386, 15581487, 16316985, 2837207 Closed in the default model.
MAR04383 | fructose-6-phosphate => mannose-6-phosphate | cytosol | 5.3.1.8 | MPI | 10571009, 12231825, 15033941, 2085314, 7702210, 8381960 Closed in the default model.
MAR04385 | mannose-6-phosphate => mannose-1-phosphate | cytosol | 5.4.2.8 | POLR3H or PMM1 or PMM2 | 10593562, 12889654, 15361947
MAR04386 | GDP + H+ + mannose-1-phosphate => GDP-mannose + Pi | cytosol | 2.7.7.22, 2.7.7.13 | GMPPA or RNF123 or GMPPB or AMIGO3 | 13876695
MAR04399 | GDP-mannose => GDP-4-dehydro-6-deoxy-D-mannose + H2O | cytosol | 4.2.1.47 | GMDS | 9893952
MAR04400 | GDP-4-dehydro-6-deoxy-D-mannose + H+ + NADH => GDP-L-fucose + NAD+ | cytosol | 1.1.1.271 | GFUS | 10410995, 2428310, 9603974
MAR04401 | GDP-L-fucose + PPi <=> GTP + H+ + L-fucose-1-phosphate | cytosol | 2.7.7.30 | TNNI3K or FPGT or FPGT-TNNI3K | 5646162, 6251080
MAR04402 | 6-deoxy-L-galactose + ATP <=> ADP + H+ + L-fucose-1-phosphate | cytosol | 2.7.1.52 | FCSK | 12056818, 12413479
MAR08768 | GDP-4-dehydro-6-deoxy-D-mannose + H+ + NADPH => GDP-L-fucose + NADP+ | cytosol | 1.1.1.271 | GFUS | -
MAR04387 | GTP + H+ + mannose-1-phosphate => GDP-mannose + PPi | cytosol | 2.7.7.13 | GMPPA or GMPPB or AMIGO3 | 10025667, 8549746, 9451026 Closed in the default model.
MAR04316 | D-glucitol + NADP+ => glucose + H+ + NADPH | cytosol | 1.1.1.21 | AKR1B1 or AKR1B10 | - Closed in the default model.
MAR04490 | ATP + mannose => ADP + H+ + mannose-6-phosphate | cytosol | 2.7.1.1 | HKDC1 or HK1 or HK2 or HK3 | 16906315, 7061426, 7150652, 8717435
MAR02779: Aldehyde Reductase | D-glucitol + NAD+ => glucose + H+ + NADH | cytosol | 1.1.1.21 | - | 9537432 Closed in the default model.

Genes: PFKFB4, PFKFB2, PFKFB1, PFKFB3, SORD, AKR1B1, AKR1B10, HKDC1, HK1, HK2, HK3, MPI, POLR3H, PMM1, PMM2, GMPPA, RNF123, GMPPB, AMIGO3, GMDS, GFUS, TNNI3K, FPGT, FPGT-TNNI3K, FCSK, TIGAR, DLX4